One subsystem of 16bestgem Ectocarpus sp6 SP, a genome-scale metabolic model of Ectocarpus: 6 reactions and 35 genes.

reaction | equation | compartment | EC | gene rule | PMID
2,3,4-saturated fatty acyl-CoA synthetase | a 2,3,4-saturated fatty acid + CoA + ATP → a 2,3,4-saturated fatty acyl CoA + diphosphate + AMP | cytosol | - | (Ecto_sp6_S_contig5_13265_1 and Ecto_sp6_S_contig5_13269_1) or (Ecto_sp6_S_contig5_13265_1) or (Ecto_sp6_S_contig5_13269_1) or (Ecto_sp6_S_contig46_12697_1) or (Ecto_sp6_S_contig5_13268_1) or (Ecto_sp6_S_contig128_2542_1) or (Ecto_sp6_S_contig5_13268_1 and Ecto_sp6_S_contig5_13265_1 and Ecto_sp6_S_contig5_13269_1) or (Ecto_sp6_S_contig22_6790_1) or (Ecto_sp6_S_contig35_10490_1) | -
acyl CoA dehydrogenase | a 2,3,4-saturated fatty acyl CoA + an oxidized electron-transfer flavoprotein + H+ → a (2E)-2-enoyl-CoA + a reduced electron-transfer flavoprotein | cytosol | - | (Ecto_sp6_S_contig45_12446_1) or (Ecto_sp6_S_contig5_13250_1) or (Ecto_sp6_S_contig13_2720_1) or (Ecto_sp6_S_contig21_6574_1) | -
Acetylene-allene isomerase | a (3Z)-alk-3-enoyl-CoA ⇌ a (2E)-2-enoyl-CoA | cytosol | - | (Ecto_sp6_S_contig80_17285_1) or (Ecto_sp6_S_contig14_3589_1) or (Ecto_sp6_S_contig45_12471_1) | -
enoyl-CoA hydratase | a (2E)-2-enoyl-CoA + H2O → a 2,3,4-saturated (3S)-3-hydroxyacyl-CoA | cytosol | - | (Ecto_sp6_S_contig17_4875_1) or (Ecto_sp6_S_contig21_6495_1) or (Ecto_sp6_S_contig1_32_1) or (Ecto_sp6_S_contig45_12471_1) or (Ecto_sp6_S_contig85_17662_1) or (Ecto_sp6_S_contig3_9032_1) or (Ecto_sp6_S_contig8_17181_1) or (Ecto_sp6_S_contig21_6495_1 and Ecto_sp6_S_contig1_32_1) or (Ecto_sp6_S_contig101_808_1) or (Ecto_sp6_S_contig4_11383_1) or (Ecto_sp6_S_contig14_3589_1) or (Ecto_sp6_S_contig1_299_1) or (Ecto_sp6_S_contig31_9450_1) | -
3-hydroxyacyl-CoA dehydrogenase | a 2,3,4-saturated (3S)-3-hydroxyacyl-CoA + NAD+ → a 2,3,4-saturated 3-oxoacyl-CoA + NADH + H+ | cytosol | - | (Ecto_sp6_S_contig8_17181_1) or (Ecto_sp6_S_contig142_3719_1 and Ecto_sp6_S_contig8_17245_1) or (Ecto_sp6_S_contig101_808_1) or (Ecto_sp6_S_contig63_15159_1) or (Ecto_sp6_S_contig45_12471_1) or (Ecto_sp6_S_contig1_299_1) or (Ecto_sp6_S_contig39_11111_1) or (Ecto_sp6_S_contig1_229_1) or (Ecto_sp6_S_contig17_4811_1 and Ecto_sp6_S_contig119_1905_1) or (Ecto_sp6_S_contig8_17245_1) or (Ecto_sp6_S_contig3_8896_1) | -
2-methylacetoacetyl-CoA thiolase [misleading] | a 2,3,4-saturated 3-oxoacyl-CoA + CoA → a 2,3,4-saturated fatty acyl CoA + acetyl-CoA | cytosol | - | (Ecto_sp6_S_contig43_12239_1) or (Ecto_sp6_S_contig28_8347_1) or (Ecto_sp6_S_contig8_17181_1) or (Ecto_sp6_S_contig13_2729_1) or (Ecto_sp6_S_contig101_808_1) or (Ecto_sp6_S_contig3_8896_1) | -

Subsystem: fatty acid beta-oxidation I